akk_GCF_018847155.1 (Zhangjyfree/fast-mic-manuscript): L-cysteine biosynthesis I
Organism: an organism or community that the file does not name
6 reactions and 5 genes.

- Acetyl-CoA + L-Serine => CoA + O-Acetyl-L-serine in the cytosol. acetyl-CoA:L-serine O-acetyltransferase (EC 2.3.1.30), encoded by NZ_CP072024_1_1262. KEGG R00586; MetaNetX MNXR104275.
- O-Acetyl-L-serine + H2S => Acetate + L-Cysteine in the cytosol. O3-acetyl-L-serine:hydrogen-sulfide 2-amino-2-carboxyethyltransferase (EC 2.5.1.47), encoded by NZ_CP072024_1_2191 or NZ_CP072024_1_405. KEGG R00897; MetaNetX MNXR97007.
- O-Acetyl-L-serine + H2S2O3 <=> H+ + Acetate + S-sulfocysteine in the cytosol. O3-Acetyl-L-serine acetate-lyase (adding hydrogen sulfide) (EC 2.5.1.47), encoded by NZ_CP072024_1_2191 or NZ_CP072024_1_405. KEGG R03132; MetaNetX MNXR95415.
- O-Acetyl-L-serine + Selenide <=> H+ + Acetate + L-Selenocysteine in the cytosol. cysteine synthase (Selenide) (EC 2.5.1.47), encoded by NZ_CP072024_1_2191 or NZ_CP072024_1_405. KEGG R03601; MetaNetX MNXR95414.
- O-Acetyl-L-serine + Selenide => H+ + Acetate + Selenocysteine in the cytosol. O3-Acetyl-L-serine acetate-lyase (adding hydrogen sulfide) (EC 2.5.1.47), encoded by NZ_CP072024_1_2191 or NZ_CP072024_1_405. KEGG R03601; MetaNetX MNXR95414.
- O-Acetyl-L-serine + H2S2O3 + trdrd => H+ + Acetate + L-Cysteine + Sulfite + trdox in the cytosol. O3-acetyl-L-serine:thiosulfate 2-amino-2-carboxyethyltransferase (reducing, L-cysteine-forming) (EC 2.5.1.49), encoded by NZ_CP072024_1_2190 or NZ_CP072024_1_2191 or NZ_CP072024_1_405 or NZ_CP072024_1_955. KEGG R04859; MetaNetX MNXR95636.